SRR9219861.asm1 (Gibbons-Lab/2021_microbiome_course_data): Glycolysis
Organism: an organism or community that the file does not name
4 reactions and 3 genes.
The model file names no subsystems; reactions are grouped by the subsystem or pathway that their identifiers have in BiGG, VMH, KEGG or MetaCyc, so a group may be only a fragment of its pathway.

- 2-Dehydro-D-gluconate + ATP + 2 H+ -> 6-Phospho-2-dehydro-D-gluconate + ADP in the cytosol. Dehydrogluconokinase (EC 2.7.1.13), encoded by k141_80_6.
- 6-Phospho-2-dehydro-D-gluconate + NADPH <-> 6-Phospho-D-gluconate + 2 H+ + NADP+ in the cytosol. Phosphogluconate 2 dehydrogenase (EC 1.1.1.43), encoded by k141_111_22.
- D-Gluconate [periplasm] + Ubiquinone-8 [cytosol] <-> 2-Dehydro-D-gluconate [periplasm] + Ubiquinol-8 [cytosol]. Gluconate 2 dehydrogenase  periplasm, no gene assigned.
- CoA + FMN C17H19N4O9P + H+ + Pyruvate -> Acetyl-CoA + CO2 + Reduced FMN in the cytosol. PDH2, encoded by k141_215_7.

Genes: k141_80_6, k141_215_7, k141_111_22